# Glyoxylate and dicarboxylate metabolism - Mycoplasma haemofelis Ohio2
KEGG pathway mhf00630
Organism: Mycoplasma haemofelis Ohio2 (Prokaryotes > Bacteria > Mycoplasmatota > Mycoplasma)
Projected from a reference pathway through KEGG orthologs, so not all of it need apply to this organism.
Only part of this genome's gene assignments is listed here.
Class: Metabolism > Carbohydrate metabolism

Reactions
- Glycine => L-Serine. 5,10-Methylenetetrahydrofolate + Glycine + H2O <=> Tetrahydrofolate + L-Serine (R00945, EC 2.1.2.1). Catalysed by glycine hydroxymethyltransferase: glyA (MHF_0102).
